AGORA2 Acinetobacter baumannii AB 2008 23 01 01 7: genome-scale metabolic model of Acinetobacter baumannii AB 2008 23 01 01 7 (version 2.01)
AGORA2 reconstructs the metabolism of human-associated microbes: drafts from KBase/ModelSEED refined with the DEMETER pipeline (Heinken et al. 2023, PMID 36658342).

The model has 1568 reactions, 1367 metabolites and 803 genes. Metabolites by compartment: cytosol 1079, extracellular space 144, periplasm 144.

Subsystems (reactions, genes):
- Transport, periplasmatic: 308, 0
- Glycerophospholipid metabolism: 182, 24
- Exchange/demand reaction: 158, 108
- Fatty acid synthesis: 131, 26
- Nucleotide interconversion: 56, 32
- Valine, leucine, and isoleucine metabolism: 36, 40
- Cell wall biosynthesis: 34, 19
- Lipopolysaccharide biosynthesis: 30, 11
- Arginine and proline metabolism: 28, 34
- Glycolysis/gluconeogenesis: 25, 34
- Folate metabolism: 24, 22
- Methionine and cysteine metabolism: 22, 25
- Glycine, serine, alanine, and threonine metabolism: 22, 27
- Ubiquinone and other terpenoid-quinone biosynthesis: 20, 8
- Citric acid cycle: 19, 22
- NAD metabolism: 19, 19
- Reactions with no subsystem: 19, 7
- Pyruvate metabolism: 18, 25
- Peptide metabolism: 18, 6
- Phenylalanine metabolism: 18, 24
- Histidine metabolism: 17, 19
- Pentose phosphate pathway: 16, 12
- Biotin metabolism: 15, 7
- Vitamin B12 metabolism: 14, 9
- Terpenoid backbone biosynthesis: 14, 8
- Glyoxylate and dicarboxylate metabolism: 14, 16
- Purine catabolism: 13, 13
- Thiamine metabolism: 13, 15
- Vitamin B2 metabolism: 13, 14
- Butanoate metabolism: 12, 23
- Purine synthesis: 12, 12
- Benzoate degradation: 11, 17
- Lysine metabolism: 11, 17
- Tryptophan metabolism: 11, 20
- CoA synthesis: 11, 8
- Vitamin B6 metabolism: 10, 8
- Glutamate metabolism: 10, 13
- Alanine and aspartate metabolism: 10, 16
- Tyrosine metabolism: 9, 14
- Pyrimidine synthesis: 9, 17
- Heme synthesis: 9, 8
- Propanoate metabolism: 8, 10
- Fatty acid oxidation: 8, 10
- Sulfur metabolism: 8, 10
- Pyrimidine catabolism: 8, 5
- Glutathione metabolism: 7, 11
- Urea cycle: 7, 9
- Aminosugar metabolism: 7, 8
- Drug metabolism: 6, 3
- Beta-alanine metabolism: 5, 9
- Ascorbate and aldarate metabolism: 5, 4
- Nitrogen metabolism: 5, 4
- Unassigned: 5, 4
- Pentose and glucuronate interconversions: 4, 7
- Naphthalene degradation: 4, 2
- Others: 4, 8
- Tetrahydrobiopterin metabolism: 3, 3
- Cholesterol metabolism: 3, 2
- Fructose and mannose metabolism: 3, 4
- Nucleotide salvage pathway: 3, 2
- Inositol phosphate metabolism: 3, 1
- ROS detoxification: 3, 8
- Polycyclic aromatic hydrocarbon degradation: 2, 1
- Nucleotide sugar metabolism: 2, 0
- Galactose metabolism: 2, 4
- tRNA Charging: 2, 2
- Starch and sucrose metabolism: 2, 2
- Carbon fixation pathways in prokaryotes: 1, 5
- Aminobenzoate degradation: 1, 1
- Phosphonate and phosphinate metabolism: 1, 1
- Miscellaneous: 1, 2
- Biosynthesis of siderophore group nonribosomal peptides: 1, 1
- Transport, extracellular: 1, 1
- Aminophosphonate metabolism: 1, 1
- Oxidative phosphorylation: 1, 1